One subsystem of AGORA2 Staphylococcus aureus M0363, a genome-scale metabolic model of Staphylococcus aureus M0363, version 2.01: 24 reactions and 25 genes.

1. 5-deoxyadenosine nuclosidase
   5-Deoxyadenosine + H2O -> 5-deoxyribose + Adenine  (cytosol)

2. acetylornithine transaminase, EC 2.6.1.11
   N(2)-acetyl-L-ornithine + 2-Oxoglutarate <-> 2-acetamido-5-oxopentanoate + L-glutamate  (cytosol)
   Genes: 1158525.3.64_7.peg
   MetaNetX MNXR30610

3. ornithine transacetylase, EC 2.3.1.35
   N(2)-acetyl-L-ornithine + L-glutamate <-> N-acetyl-L-glutamate(2-) + Ornithine  (cytosol)
   Genes: 1158525.3.1905_17.peg
   MetaNetX MNXR32051

4. acetylglutamate kinase, EC 2.7.2.8
   N-acetyl-L-glutamate(2-) + ATP -> N-acetyl-L-gamma-glutamyl phosphate(3-) + ADP  (cytosol)
   Genes: 1158525.3.63_19_1.peg
   MetaNetX MNXR382

5. ornithine transaminase, EC 2.6.1.13
   2-Oxoglutarate + Ornithine -> L-Glutamate 5-semialdehyde + L-glutamate  (cytosol)
   Genes: UGY_RS04435
   MetaNetX MNXR32050

6. Adenosylmethionine Decarboxylase, EC 4.1.1.50
   S-Adenosyl-L-methionine + H+ -> S-Adenosylmethioninamine + CO2  (cytosol)
   Rhea 15984; KEGG R00178; MetaNetX MNXR95455

7. allophanate hydrolase, EC 3.5.1.54
   Allophanate + H2O + 3 H+ -> 2 CO2 + 2 Ammonium  (cytosol)
   Genes: (UGY_RS11570 or UGY_RS06980) and (UGY_RS06985 or UGY_RS11565)
   MetaNetX MNXR81667

8. amidase, EC 3.5.1.4
   4-Guanidinobutanamide + H2O -> 4-Guanidinobutanoate + Ammonium  (cytosol)
   Genes: UGY_RS13695
   MetaNetX MNXR81677

9. amidase, EC 3.5.1.4
   H2O + 2-Phenylacetamide -> Ammonium + phenylacetate  (cytosol)
   Genes: UGY_RS13695
   MetaNetX MNXR81678

10. amidase, EC 3.5.1.4
   Acetamide + H2O -> Acetate + Ammonium  (cytosol)
   Genes: UGY_RS13695
   MetaNetX MNXR81680

11. amidase, EC 3.5.1.4
   Acrylamide + H2O -> acrylate + Ammonium  (cytosol)
   Genes: UGY_RS13695
   MetaNetX MNXR81681

12. Arginine deiminase, EC 3.5.3.6
   L-arginine + H2O -> L-citrulline + Ammonium  (cytosol)
   Genes: UGY_RS16670
   MetaNetX MNXR81722

13. arginine decarboxylase, EC 4.1.1.19
   L-arginine + H+ -> agmatinium(2+) + CO2  (cytosol)
   Genes: UGY_RS05755
   MetaNetX MNXR778

14. agmatinase, EC 3.5.3.11
   agmatinium(2+) + H2O -> Putrescine + Urea  (cytosol)
   MetaNetX MNXR558

15. urease, EC 3.5.1.5
   H2O + 2 H+ + Urea -> CO2 + 2 Ammonium  (cytosol)
   Genes: (UGY_RS14970 and UGY_RS14975 and UGY_RS14965) or (UGY_RS14980 and UGY_RS14990 and UGY_RS14985 and UGY_RS14995)
   MetaNetX MNXR84402

16. Carbamate kinase, EC 2.7.2.2
   ATP + CO2 + Ammonium <-> ADP + Carbamoyl phosphate + 2 H+  (cytosol)
   Genes: UGY_RS09405 or UGY_RS16655
   MetaNetX MNXR81878

17. L-Erythro-4-Hydroxyglutamate:2-Oxoglutarate Aminotransferase, EC 2.6.1.1
   2-Oxoglutarate + erythro-4-hydroxy-L-glutamate(1-) -> 4-hydroxy-2-oxoglutarate(2-) + L-glutamate  (cytosol)
   Genes: UGY_RS13335
   MetaNetX MNXR33771

18. methylthioadenosine nucleosidase, EC 3.2.2.16
   5-Methylthioadenosine + H2O -> 5-Methylthio-D-ribose + Adenine  (cytosol)
   Genes: UGY_RS11520 and UGY_RS11520
   MetaNetX MNXR3638

19. Nitric Oxide Synthase (Intermediate Forming), EC 1.14.13.39
   L-arginine + H+ + NADPH + O2 -> H2O + NADP+ + N-(omega)-Hydroxyarginine  (cytosol)
   Genes: UGY_RS13230
   MetaNetX MNXR102006

20. N-(omega)-Hydroxyarginine,NADPH:oxygen oxidoreductase (nitric-oxide-forming), EC 1.14.13.165
   NADPH + 2 N-(omega)-Hydroxyarginine + 2 O2 -> 2 L-citrulline + 2 H2O + H+ + NADP+ + 2 Nitric oxide  (cytosol)
   Genes: UGY_RS13230
   MetaNetX MNXR79457

21. L-ProlineNADP+ 5-oxidoreductase, EC 1.5.1.2
   NADP+ + L-proline <-> 1-Pyrroline-5-carboxylate + 2 H+ + NADPH  (cytosol)
   Genes: UGY_RS11055
   MetaNetX MNXR7299

22. L-ProlineNAD+ 5-Oxidoreductase, EC 1.5.1.2, 1.5.99.8
   NAD+ + L-proline -> 1-Pyrroline-5-carboxylate + 2 H+ + NADH  (cytosol)
   Genes: UGY_RS11055
   Rhea 14108; KEGG R01248; MetaNetX MNXR102303

23. Proline Dehydrogenase, EC 1.5.-.-, 1.5.99.8
   FAD + L-proline -> 1-Pyrroline-5-carboxylate + FADH2 + H+  (cytosol)
   Genes: UGY_RS12315
   KEGG R10507; MetaNetX MNXR103187

24. Proline dehydrogenase (trans-4-Hydroxy-L-proline), EC 1.5.99.8
   trans-4-hydroxy-L-proline + FAD <-> L-1-Pyrroline-3-hydroxy-5-carboxylate + FADH2 + H+  (cytosol)
   Genes: UGY_RS12315
   MetaNetX MNXR85051

Genes: 1158525.3.63_19_1.peg, 1158525.3.64_7.peg, UGY_RS11570, UGY_RS06980, UGY_RS06985, UGY_RS11565, UGY_RS13695, UGY_RS16670, UGY_RS05755, UGY_RS09405, UGY_RS16655, UGY_RS13335, UGY_RS11520, UGY_RS13230, UGY_RS04435, 1158525.3.1905_17.peg, UGY_RS11055, UGY_RS12315, UGY_RS14970, UGY_RS14975, UGY_RS14965, UGY_RS14980, UGY_RS14990, UGY_RS14985, UGY_RS14995

Subsystem: Arginine and proline metabolism